Reactions with no subsystem in Saccharomyces cerevisiae S288C (part 5 of 22)
Subsystem of Model_yeast7 (Doeme/ISB18), a genome-scale metabolic model of Saccharomyces cerevisiae S288C. It holds 3334 reactions and 910 genes.

657. alcohol acetyltransferase (ethanol) (r_0159)
   acetyl-CoA [cytoplasm] + ethanol [cytoplasm] => coenzyme A [cytoplasm] + ethyl acetate [cytoplasm]
   Genes: ATF2 [YGR177C] or ATF1 [YOR377W]

658. ethyl acetate-hydrolyzing esterase (r_0369)
   ethyl acetate [cytoplasm] + H2O [cytoplasm] => acetate [cytoplasm] + ethanol [cytoplasm] + H+ [cytoplasm]
   Genes: IAH1 [YOR126C]

659. ethanol transport (r_1762)
   ethanol [cytoplasm] <=> ethanol [extracellular]

660. mannose-1-phosphate guanylyltransferase (r_0722)
   D-mannose 1-phosphate [cytoplasm] + GTP [cytoplasm] + H+ [cytoplasm] => diphosphate [cytoplasm] + GDP-alpha-D-mannose [cytoplasm]
   Genes: PSA1 [YDL055C]

661. beta-1,4 mannosyltransferase (r_0228)
   GDP-alpha-D-mannose [cytoplasm] + N,N'-diacetylchitobiosyldiphosphodolichol [cytoplasm] => beta-D-mannosyldiacetylchitobiosyldiphosphodolichol [cytoplasm] + GDP [cytoplasm]
   Genes: ALG1 [YBR110W]

662. dolichyl-phosphate D-mannosyltransferase (r_0361)
   dolichyl phosphate [cytoplasm] + GDP-alpha-D-mannose [cytoplasm] => dolichyl D-mannosyl phosphate [endoplasmic reticulum] + GDP [cytoplasm]
   Genes: DPM1 [YPR183W]

663. dolichyl-phosphate-mannose--protein mannosyltransferase (r_0362)
   dolichyl D-mannosyl phosphate [endoplasmic reticulum] => dolichyl phosphate [endoplasmic reticulum] + H+ [endoplasmic reticulum] + mannan [endoplasmic reticulum]
   Genes: PMT3 [YOR321W] or (PMT2 [YAL023C] and PMT1 [YDL095W]) or PMT4 [YJR143C] or PMT5 [YDL093W]

664. 3-dehydrosphinganine reductase (r_0041)
   3-ketosphinganine [endoplasmic reticulum] + 2 H+ [endoplasmic reticulum] + NADPH [endoplasmic reticulum] => NADP(+) [endoplasmic reticulum] + sphinganine [endoplasmic reticulum]
   Genes: TSC10 [YBR265W]

665. ceramide-1 synthase (24C) (r_0263)
   sphinganine [endoplasmic reticulum] + tetracosanoyl-CoA [endoplasmic reticulum] => ceramide-1 (C24) [endoplasmic reticulum] + coenzyme A [endoplasmic reticulum] + H+ [endoplasmic reticulum]
   Genes: (LAC1 [YKL008C] and LIP1 [YMR298W]) or (LAG1 [YHL003C] and LIP1 [YMR298W])

666. ceramide-1 hydroxylase (24C) (r_0259)
   ceramide-1 (C24) [endoplasmic reticulum] + H+ [endoplasmic reticulum] + NADPH [endoplasmic reticulum] + oxygen [endoplasmic reticulum] => ceramide-2 (C24) [endoplasmic reticulum] + H2O [endoplasmic reticulum] + NADP(+) [endoplasmic reticulum]
   Genes: SUR2 [YDR297W]

667. ceramide-3 synthase (24C) (r_0267)
   ceramide-2 (C24) [endoplasmic reticulum] + H+ [endoplasmic reticulum] + NADPH [endoplasmic reticulum] + oxygen [endoplasmic reticulum] => ceramide-3 (C24) [endoplasmic reticulum] + H2O [endoplasmic reticulum] + NADP(+) [endoplasmic reticulum]
   Genes: SCS7 [YMR272C]

668. ceramide-4 synthase (24C) (r_0269)
   ceramide-3 (C24) [endoplasmic reticulum] + H+ [endoplasmic reticulum] + NADPH [endoplasmic reticulum] + oxygen [endoplasmic reticulum] => ceramide-4 (C24) [endoplasmic reticulum] + H2O [endoplasmic reticulum] + NADP(+) [endoplasmic reticulum]
   Genes: SCS7 [YMR272C]

669. ceramide transport (r_1678)
   ceramide-4 (C24) [Golgi] <=> ceramide-4 (C24) [endoplasmic reticulum]

670. ceramide-3 (Phytosphingosine:n-C24:0OH) transport (r_1123)
   ceramide-3 (C24) [endoplasmic reticulum] <=> ceramide-3 (C24) [Golgi]

671. IPC synthase (PI (1-16:0, 2-16:1) ceramide-3 (C24)) (r_3476)
   ceramide-3 (C24) [Golgi] + 1-phosphatidyl-1D-myo-inositol (1-16:0, 2-16:1) [Golgi membrane] => inositol-P-ceramide C (C24) [Golgi] + diglyceride (1-16:0, 2-16:1) [Golgi membrane]
   Genes: KEI1 [YDR367W] and AUR1 [YKL004W]

672. MIPC synthase (r_0753)
   GDP-alpha-D-mannose [Golgi] + inositol-P-ceramide C (C24) [Golgi] => GDP [Golgi] + mannosylinositol phosphorylceramide C (C24) [Golgi]
   Genes: (CSH1 [YBR161W] and CSG2 [YBR036C]) or (SUR1 [YPL057C] and CSG2 [YBR036C])

673. isa MIPC (r_1511)
   mannosylinositol phosphorylceramide C (C24) [Golgi] => 0.964286 mannosylinositol phosphorylceramide [Golgi]

674. MIPC transport (r_1940)
   mannosylinositol phosphorylceramide C (C24) [Golgi] <=> mannosylinositol phosphorylceramide C (C24) [endoplasmic reticulum]

675. IPS phospholipase C (r_0602)
   H2O [endoplasmic reticulum] + mannosylinositol phosphorylceramide C (C24) [endoplasmic reticulum] => ceramide-3 (C24) [endoplasmic reticulum] + mannose-1D-myo-inositol 1-phosphate [endoplasmic reticulum]
   Genes: ISC1 [YER019W]

676. isa MIPC (r_1521)
   mannosylinositol phosphorylceramide C (C24) [endoplasmic reticulum] => 0.964286 mannosylinositol phosphorylceramide [endoplasmic reticulum]

677. inositolphosphotransferase (PI (1-16:0, 2-16:1) MIPC-C (C24)) (r_3396)
   mannosylinositol phosphorylceramide C (C24) [Golgi] + 1-phosphatidyl-1D-myo-inositol (1-16:0, 2-16:1) [Golgi membrane] => inositol phosphomannosylinositol phosphoceramide C (C24) [Golgi] + diglyceride (1-16:0, 2-16:1) [Golgi membrane]
   Genes: IPT1 [YDR072C]

678. isa M(IP)2C (r_1485)
   inositol phosphomannosylinositol phosphoceramide C (C24) [Golgi] => 0.967742 inositol phosphomannosylinositol phosphoceramide [Golgi]

679. isa complex sphingolipid (r_1359)
   inositol phosphomannosylinositol phosphoceramide [Golgi] => complex sphingolipid [Golgi]

680. M(IP)2C transport (r_1923)
   inositol phosphomannosylinositol phosphoceramide C (C24) [Golgi] <=> inositol phosphomannosylinositol phosphoceramide C (C24) [endoplasmic reticulum]

681. IPS phospholipase C (r_0612)
   H2O [endoplasmic reticulum] + inositol phosphomannosylinositol phosphoceramide C (C24) [endoplasmic reticulum] => ceramide-3 (C24) [endoplasmic reticulum] + mannose-(1D-myo-inositol 1-phosphate)2 [endoplasmic reticulum]
   Genes: ISC1 [YER019W]

682. isa M(IP)2C (r_1495)
   inositol phosphomannosylinositol phosphoceramide C (C24) [endoplasmic reticulum] => 0.967742 inositol phosphomannosylinositol phosphoceramide [endoplasmic reticulum]

683. diglyceride (1-16:0, 2-16:1) transport, ER membrane-Golgi membrane (r_3789)
   diglyceride (1-16:0, 2-16:1) [endoplasmic reticulum membrane] <=> diglyceride (1-16:0, 2-16:1) [Golgi membrane]

684. inositolphosphotransferase (PI (1-16:1, 2-16:1) MIPC-C (C24)) (r_3397)
   mannosylinositol phosphorylceramide C (C24) [Golgi] + 1-phosphatidyl-1D-myo-inositol (1-16:1, 2-16:1) [Golgi membrane] => inositol phosphomannosylinositol phosphoceramide C (C24) [Golgi] + diglyceride (1-16:1, 2-16:1) [Golgi membrane]
   Genes: IPT1 [YDR072C]

685. diglyceride (1-16:1, 2-16:1) transport, ER membrane-Golgi membrane (r_3790)
   diglyceride (1-16:1, 2-16:1) [endoplasmic reticulum membrane] <=> diglyceride (1-16:1, 2-16:1) [Golgi membrane]

686. inositolphosphotransferase (PI (1-18:0, 2-16:1) MIPC-C (C24)) (r_3398)
   mannosylinositol phosphorylceramide C (C24) [Golgi] + 1-phosphatidyl-1D-myo-inositol (1-18:0, 2-16:1) [Golgi membrane] => inositol phosphomannosylinositol phosphoceramide C (C24) [Golgi] + diglyceride (1-18:0, 2-16:1) [Golgi membrane]
   Genes: IPT1 [YDR072C]

687. diglyceride (1-18:0, 2-16:1) transport, ER membrane-Golgi membrane (r_3791)
   diglyceride (1-18:0, 2-16:1) [endoplasmic reticulum membrane] <=> diglyceride (1-18:0, 2-16:1) [Golgi membrane]

688. inositolphosphotransferase (PI (1-18:1, 2-16:1) MIPC-C (C24)) (r_3399)
   mannosylinositol phosphorylceramide C (C24) [Golgi] + 1-phosphatidyl-1D-myo-inositol (1-18:1, 2-16:1) [Golgi membrane] => inositol phosphomannosylinositol phosphoceramide C (C24) [Golgi] + diglyceride (1-18:1, 2-16:1) [Golgi membrane]
   Genes: IPT1 [YDR072C]

689. diglyceride (1-18:1, 2-16:1) transport, ER membrane-Golgi membrane (r_3792)
   diglyceride (1-18:1, 2-16:1) [endoplasmic reticulum membrane] <=> diglyceride (1-18:1, 2-16:1) [Golgi membrane]

690. inositolphosphotransferase (PI (1-16:0, 2-18:1) MIPC-C (C24)) (r_3400)
   mannosylinositol phosphorylceramide C (C24) [Golgi] + 1-phosphatidyl-1D-myo-inositol (1-16:0, 2-18:1) [Golgi membrane] => inositol phosphomannosylinositol phosphoceramide C (C24) [Golgi] + diglyceride (1-16:0, 2-18:1) [Golgi membrane]
   Genes: IPT1 [YDR072C]

691. diglyceride (1-16:0, 2-18:1) transport, ER membrane-Golgi membrane (r_3793)
   diglyceride (1-16:0, 2-18:1) [endoplasmic reticulum membrane] <=> diglyceride (1-16:0, 2-18:1) [Golgi membrane]

692. inositolphosphotransferase (PI (1-16:1, 2-18:1) MIPC-C (C24)) (r_3401)
   mannosylinositol phosphorylceramide C (C24) [Golgi] + 1-phosphatidyl-1D-myo-inositol (1-16:1, 2-18:1) [Golgi membrane] => inositol phosphomannosylinositol phosphoceramide C (C24) [Golgi] + diglyceride (1-16:1, 2-18:1) [Golgi membrane]
   Genes: IPT1 [YDR072C]

693. diglyceride (1-16:1, 2-18:1) transport, ER membrane-Golgi membrane (r_3794)
   diglyceride (1-16:1, 2-18:1) [endoplasmic reticulum membrane] <=> diglyceride (1-16:1, 2-18:1) [Golgi membrane]

694. inositolphosphotransferase (PI (1-18:0, 2-18:1) MIPC-C (C24)) (r_3402)
   mannosylinositol phosphorylceramide C (C24) [Golgi] + 1-phosphatidyl-1D-myo-inositol (1-18:0, 2-18:1) [Golgi membrane] => inositol phosphomannosylinositol phosphoceramide C (C24) [Golgi] + diglyceride (1-18:0, 2-18:1) [Golgi membrane]
   Genes: IPT1 [YDR072C]

695. diglyceride (1-18:0, 2-18:1) transport, ER membrane-Golgi membrane (r_3795)
   diglyceride (1-18:0, 2-18:1) [endoplasmic reticulum membrane] <=> diglyceride (1-18:0, 2-18:1) [Golgi membrane]

696. inositolphosphotransferase (PI (1-18:1, 2-18:1) MIPC-C (C24)) (r_3403)
   mannosylinositol phosphorylceramide C (C24) [Golgi] + 1-phosphatidyl-1D-myo-inositol (1-18:1, 2-18:1) [Golgi membrane] => inositol phosphomannosylinositol phosphoceramide C (C24) [Golgi] + diglyceride (1-18:1, 2-18:1) [Golgi membrane]
   Genes: IPT1 [YDR072C]

697. diglyceride (1-18:1, 2-18:1) transport, ER membrane-Golgi membrane (r_3796)
   diglyceride (1-18:1, 2-18:1) [endoplasmic reticulum membrane] <=> diglyceride (1-18:1, 2-18:1) [Golgi membrane]

698. isa IPC (r_1451)
   inositol-P-ceramide C (C24) [Golgi] => 0.96 inositol-P-ceramide [Golgi]

699. isa complex sphingolipid (r_1357)
   inositol-P-ceramide [Golgi] => 0.806452 complex sphingolipid [Golgi]

700. IPC transport (r_1854)
   inositol-P-ceramide C (C24) [Golgi] <=> inositol-P-ceramide C (C24) [endoplasmic reticulum]

701. IPS phospholipase C (r_0652)
   H2O [endoplasmic reticulum] + inositol-P-ceramide C (C24) [endoplasmic reticulum] => 1D-myo-inositol 1-phosphate [endoplasmic reticulum] + ceramide-3 (C24) [endoplasmic reticulum]
   Genes: ISC1 [YER019W]

702. 1D-myo-inositol 1-phosphate transport (r_1562)
   1D-myo-inositol 1-phosphate [endoplasmic reticulum] <=> 1D-myo-inositol 1-phosphate [cytoplasm]

703. myo-inositol 1-phosphatase (r_0757)
   1D-myo-inositol 1-phosphate [cytoplasm] + H2O [cytoplasm] => myo-inositol [cytoplasm] + phosphate [cytoplasm]
   Genes: INM1 [YHR046C] or INM2 [YDR287W]

704. myo-inositol transport, cytoplasm-ER membrane (r_3546)
   myo-inositol [cytoplasm] <=> myo-inositol [endoplasmic reticulum membrane]

705. PI synthase (1-16:0, 2-16:1), ER membrane (r_2454)
   CDP-diacylglycerol (1-16:0, 2-16:1) [endoplasmic reticulum membrane] + myo-inositol [endoplasmic reticulum membrane] => H+ [endoplasmic reticulum membrane] + CMP [endoplasmic reticulum membrane] + 1-phosphatidyl-1D-myo-inositol (1-16:0, 2-16:1) [endoplasmic reticulum membrane]
   Genes: PIS1 [YPR113W]

706. B-ketoacyl-CoA reductase (3-hydroxyoctadecanoyl-CoA) (r_2163)
   H+ [endoplasmic reticulum membrane] + 3-oxooctadecanoyl-CoA [endoplasmic reticulum membrane] + NADPH [endoplasmic reticulum membrane] => NADP(+) [endoplasmic reticulum membrane] + 3-hydroxyoctadecanoyl-CoA [endoplasmic reticulum membrane]
   Genes: IFA38 [YBR159W]

707. B-hydroxyacyl-CoA dehydratase (trans-octadec-2-enoyl-CoA) (r_2170)
   3-hydroxyoctadecanoyl-CoA [endoplasmic reticulum membrane] <=> H2O [endoplasmic reticulum membrane] + trans-octadec-2-enoyl-CoA [endoplasmic reticulum membrane]
   Genes: PHS1 [YJL097W]

708. trans-2-enoyl-CoA reductase (n-C18:0CoA) (r_2177)
   H+ [endoplasmic reticulum membrane] + NADPH [endoplasmic reticulum membrane] + trans-octadec-2-enoyl-CoA [endoplasmic reticulum membrane] => stearoyl-CoA [endoplasmic reticulum membrane] + NADP(+) [endoplasmic reticulum membrane]
   Genes: TSC13 [YDL015C]

709. stearoyl-CoA desaturase (n-C18:0CoA -> n-C18:1CoA), ER membrane (r_2183)
   H+ [endoplasmic reticulum membrane] + stearoyl-CoA [endoplasmic reticulum membrane] + oxygen [endoplasmic reticulum membrane] + NADH [endoplasmic reticulum membrane] => 2 H2O [endoplasmic reticulum membrane] + NAD [endoplasmic reticulum membrane] + oleoyl-CoA [endoplasmic reticulum membrane]
   Genes: OLE1 [YGL055W]

710. NAD transport, cytoplasm-ER membrane (r_3533)
   NAD [cytoplasm] <=> NAD [endoplasmic reticulum membrane]

711. dihydroxyacetone phosphate acyltransferase (18:1), ER membrane (r_2315)
   oleoyl-CoA [endoplasmic reticulum membrane] + dihydroxyacetone phosphate [endoplasmic reticulum membrane] => coenzyme A [endoplasmic reticulum membrane] + acylglycerone phosphate (18:1) [endoplasmic reticulum membrane]
   Genes: GPT2 [YKR067W]

712. acyl dhap reductase (18:1), ER membrane (r_2327)
   H+ [endoplasmic reticulum membrane] + NADPH [endoplasmic reticulum membrane] + acylglycerone phosphate (18:1) [endoplasmic reticulum membrane] => NADP(+) [endoplasmic reticulum membrane] + 1-acyl-sn-glycerol 3-phosphate (18:1) [endoplasmic reticulum membrane]
   Genes: AYR1 [YIL124W]

713. 1-acyl-sn-glycerol-3-phosphate acyltransferase (1-18:1, 2-16:1), ER membrane (r_2338)
   palmitoleoyl-CoA [endoplasmic reticulum membrane] + 1-acyl-sn-glycerol 3-phosphate (18:1) [endoplasmic reticulum membrane] => coenzyme A [endoplasmic reticulum membrane] + phosphatidate (1-18:1, 2-16:1) [endoplasmic reticulum membrane]
   Genes: ALE1 [YOR175C]

714. PA phosphatase (1-18:1, 2-16:1), ER membrane (r_2350)
   H2O [endoplasmic reticulum membrane] + phosphatidate (1-18:1, 2-16:1) [endoplasmic reticulum membrane] => phosphate [endoplasmic reticulum membrane] + diglyceride (1-18:1, 2-16:1) [endoplasmic reticulum membrane]
   Genes: PAH1 [YMR165C]

715. diacylglycerol acyltransferase (1-18:1, 2-16:1, 3-16:0), ER membrane (r_2374)
   palmitoyl-CoA [endoplasmic reticulum membrane] + diglyceride (1-18:1, 2-16:1) [endoplasmic reticulum membrane] => coenzyme A [endoplasmic reticulum membrane] + triglyceride (1-18:1, 2-16:1, 3-16:0) [endoplasmic reticulum membrane]
   Genes: DGA1 [YOR245C] or ARE1 [YCR048W] or ARE2 [YNR019W]

716. TAG (1-18:1, 2-16:1, 3-16:0) transport, ER membrane-lipid particle (r_3697)
   triglyceride (1-18:1, 2-16:1, 3-16:0) [endoplasmic reticulum membrane] <=> triglyceride (1-18:1, 2-16:1, 3-16:0) [lipid particle]

717. TAG lipase (1-18:1, 2-16:1, 3-16:0), lipid particle (r_3276)
   triglyceride (1-18:1, 2-16:1, 3-16:0) [lipid particle] + H2O [lipid particle] => H+ [lipid particle] + palmitate [lipid particle] + diglyceride (1-18:1, 2-16:1) [lipid particle]
   Genes: TGL3 [YMR313C] or TGL4 [YKR089C] or TGL5 [YOR081C] or LDH1 [YBR204C]

718. diacylglycerol acyltransferase (1-18:1, 2-16:1, 3-16:0), lipid particle (r_2406)
   palmitoyl-CoA [lipid particle] + diglyceride (1-18:1, 2-16:1) [lipid particle] => coenzyme A [lipid particle] + triglyceride (1-18:1, 2-16:1, 3-16:0) [lipid particle]
   Genes: DGA1 [YOR245C]

719. diacylglycerol acyltransferase (1-18:1, 2-16:1, 3-16:1), lipid particle (r_2414)
   palmitoleoyl-CoA [lipid particle] + diglyceride (1-18:1, 2-16:1) [lipid particle] => coenzyme A [lipid particle] + triglyceride (1-18:1, 2-16:1, 3-16:1) [lipid particle]
   Genes: DGA1 [YOR245C]

720. TAG lipase (1-18:1, 2-16:1, 3-16:1), lipid particle (r_3277)
   triglyceride (1-18:1, 2-16:1, 3-16:1) [lipid particle] + H2O [lipid particle] => H+ [lipid particle] + palmitoleate [lipid particle] + diglyceride (1-18:1, 2-16:1) [lipid particle]
   Genes: TGL3 [YMR313C] or TGL4 [YKR089C] or TGL5 [YOR081C] or LDH1 [YBR204C]

721. diacylglycerol acyltransferase (1-18:1, 2-16:1, 3-18:0), lipid particle (r_2422)
   stearoyl-CoA [lipid particle] + diglyceride (1-18:1, 2-16:1) [lipid particle] => coenzyme A [lipid particle] + triglyceride (1-18:1, 2-16:1, 3-18:0) [lipid particle]
   Genes: DGA1 [YOR245C]

722. TAG lipase (1-18:1, 2-16:1, 3-18:0), lipid particle (r_3278)
   triglyceride (1-18:1, 2-16:1, 3-18:0) [lipid particle] + H2O [lipid particle] => H+ [lipid particle] + stearate [lipid particle] + diglyceride (1-18:1, 2-16:1) [lipid particle]
   Genes: TGL3 [YMR313C] or TGL4 [YKR089C] or TGL5 [YOR081C] or LDH1 [YBR204C]

723. diacylglycerol acyltransferase (1-18:1, 2-16:1, 3-18:1), lipid particle (r_2430)
   oleoyl-CoA [lipid particle] + diglyceride (1-18:1, 2-16:1) [lipid particle] => coenzyme A [lipid particle] + triglyceride (1-18:1, 2-16:1, 3-18:1) [lipid particle]
   Genes: DGA1 [YOR245C]

724. TAG lipase (1-18:1, 2-16:1, 3-18:1), lipid particle (r_3279)
   triglyceride (1-18:1, 2-16:1, 3-18:1) [lipid particle] + H2O [lipid particle] => H+ [lipid particle] + oleate [lipid particle] + diglyceride (1-18:1, 2-16:1) [lipid particle]
   Genes: TGL3 [YMR313C] or TGL4 [YKR089C] or TGL5 [YOR081C] or LDH1 [YBR204C]

725. DAG lipase (1-18:1, 2-16:1), lipid particle (r_3299)
   diglyceride (1-18:1, 2-16:1) [lipid particle] + H2O [lipid particle] => H+ [lipid particle] + palmitoleate [lipid particle] + 1-monoglyceride (18:1) [lipid particle]
   Genes: TGL3 [YMR313C]

726. diglyceride (1-18:1, 2-16:1) transport, cytoplasm-lipid particle (r_3591)
   diglyceride (1-18:1, 2-16:1) [cytoplasm] <=> diglyceride (1-18:1, 2-16:1) [lipid particle]

727. TAG (1-18:1, 2-16:1, 3-18:1) transport, ER membrane-lipid particle (r_3700)
   triglyceride (1-18:1, 2-16:1, 3-18:1) [endoplasmic reticulum membrane] <=> triglyceride (1-18:1, 2-16:1, 3-18:1) [lipid particle]

728. TAG (1-18:1, 2-16:1, 3-18:0) transport, ER membrane-lipid particle (r_3699)
   triglyceride (1-18:1, 2-16:1, 3-18:0) [endoplasmic reticulum membrane] <=> triglyceride (1-18:1, 2-16:1, 3-18:0) [lipid particle]

729. TAG (1-18:1, 2-16:1, 3-16:1) transport, ER membrane-lipid particle (r_3698)
   triglyceride (1-18:1, 2-16:1, 3-16:1) [endoplasmic reticulum membrane] <=> triglyceride (1-18:1, 2-16:1, 3-16:1) [lipid particle]

730. isa triglyceride for TAG (1-18:1, 2-16:1, 3-16:0) (r_4012)
   triglyceride (1-18:1, 2-16:1, 3-16:0) [endoplasmic reticulum membrane] => triglyceride [endoplasmic reticulum membrane]

731. triglyceride transport, ER membrane-cytoplasm (r_4038)
   triglyceride [endoplasmic reticulum membrane] <=> triglyceride [cytoplasm]

732. diacylglycerol acyltransferase (1-18:1, 2-16:1, 3-16:1), ER membrane (r_2382)
   palmitoleoyl-CoA [endoplasmic reticulum membrane] + diglyceride (1-18:1, 2-16:1) [endoplasmic reticulum membrane] => coenzyme A [endoplasmic reticulum membrane] + triglyceride (1-18:1, 2-16:1, 3-16:1) [endoplasmic reticulum membrane]
   Genes: DGA1 [YOR245C] or ARE1 [YCR048W] or ARE2 [YNR019W]

733. PE (1-16:0, 2-16:1) diacylglycerol (1-18:1, 2-16:1) acyltransferase, ER membrane (r_2908)
   diglyceride (1-18:1, 2-16:1) [endoplasmic reticulum membrane] + phosphatidylethanolamine (1-16:0, 2-16:1) [endoplasmic reticulum membrane] <=> triglyceride (1-18:1, 2-16:1, 3-16:1) [endoplasmic reticulum membrane] + 1-acylglycerophosphoethanolamine (16:0) [endoplasmic reticulum membrane]
   Genes: LRO1 [YNR008W]

734. PE (1-16:1, 2-16:1) diacylglycerol (1-18:1, 2-16:1) acyltransferase, ER membrane (r_2909)
   diglyceride (1-18:1, 2-16:1) [endoplasmic reticulum membrane] + phosphatidylethanolamine (1-16:1, 2-16:1) [endoplasmic reticulum membrane] <=> triglyceride (1-18:1, 2-16:1, 3-16:1) [endoplasmic reticulum membrane] + 1-acylglycerophosphoethanolamine (16:1) [endoplasmic reticulum membrane]
   Genes: LRO1 [YNR008W]

735. PE (1-18:0, 2-16:1) diacylglycerol (1-18:1, 2-16:1) acyltransferase, ER membrane (r_2910)
   diglyceride (1-18:1, 2-16:1) [endoplasmic reticulum membrane] + phosphatidylethanolamine (1-18:0, 2-16:1) [endoplasmic reticulum membrane] <=> triglyceride (1-18:1, 2-16:1, 3-16:1) [endoplasmic reticulum membrane] + 1-acylglycerophosphoethanolamine (18:0) [endoplasmic reticulum membrane]
   Genes: LRO1 [YNR008W]

736. PE (1-18:1, 2-16:1) diacylglycerol (1-18:1, 2-16:1) acyltransferase, ER membrane (r_2911)
   diglyceride (1-18:1, 2-16:1) [endoplasmic reticulum membrane] + phosphatidylethanolamine (1-18:1, 2-16:1) [endoplasmic reticulum membrane] <=> triglyceride (1-18:1, 2-16:1, 3-16:1) [endoplasmic reticulum membrane] + 1-acylglycerophosphoethanolamine (18:1) [endoplasmic reticulum membrane]
   Genes: LRO1 [YNR008W]

737. PC (1-16:0, 2-16:1) diacylglycerol (1-18:1, 2-16:1) acyltransferase, ER membrane (r_2972)
   diglyceride (1-18:1, 2-16:1) [endoplasmic reticulum membrane] + phosphatidylcholine (1-16:0, 2-16:1) [endoplasmic reticulum membrane] <=> triglyceride (1-18:1, 2-16:1, 3-16:1) [endoplasmic reticulum membrane] + 1-acylglycerophosphocholine (16:0) [endoplasmic reticulum membrane]
   Genes: LRO1 [YNR008W]

738. PC (1-16:1, 2-16:1) diacylglycerol (1-18:1, 2-16:1) acyltransferase, ER membrane (r_2973)
   diglyceride (1-18:1, 2-16:1) [endoplasmic reticulum membrane] + phosphatidylcholine (1-16:1, 2-16:1) [endoplasmic reticulum membrane] <=> triglyceride (1-18:1, 2-16:1, 3-16:1) [endoplasmic reticulum membrane] + 1-acylglycerophosphocholine (16:1) [endoplasmic reticulum membrane]
   Genes: LRO1 [YNR008W]

739. PC (1-18:0, 2-16:1) diacylglycerol (1-18:1, 2-16:1) acyltransferase, ER membrane (r_2974)
   diglyceride (1-18:1, 2-16:1) [endoplasmic reticulum membrane] + phosphatidylcholine (1-18:0, 2-16:1) [endoplasmic reticulum membrane] <=> triglyceride (1-18:1, 2-16:1, 3-16:1) [endoplasmic reticulum membrane] + 1-acylglycerophosphocholine (18:0) [endoplasmic reticulum membrane]
   Genes: LRO1 [YNR008W]

740. PC (1-18:1, 2-16:1) diacylglycerol (1-18:1, 2-16:1) acyltransferase, ER membrane (r_2975)
   diglyceride (1-18:1, 2-16:1) [endoplasmic reticulum membrane] + phosphatidylcholine (1-18:1, 2-16:1) [endoplasmic reticulum membrane] <=> triglyceride (1-18:1, 2-16:1, 3-16:1) [endoplasmic reticulum membrane] + 1-acylglycerophosphocholine (18:1) [endoplasmic reticulum membrane]
   Genes: LRO1 [YNR008W]

741. isa triglyceride for TAG (1-18:1, 2-16:1, 3-16:1) (r_4020)
   triglyceride (1-18:1, 2-16:1, 3-16:1) [endoplasmic reticulum membrane] => triglyceride [endoplasmic reticulum membrane]

742. PC (1-18:1, 2-18:1) diacylglycerol (1-16:0, 2-16:1) acyltransferase, ER membrane (r_2955)
   diglyceride (1-16:0, 2-16:1) [endoplasmic reticulum membrane] + phosphatidylcholine (1-18:1, 2-18:1) [endoplasmic reticulum membrane] <=> triglyceride (1-16:0, 2-16:1, 3-18:1) [endoplasmic reticulum membrane] + 1-acylglycerophosphocholine (18:1) [endoplasmic reticulum membrane]
   Genes: LRO1 [YNR008W]

743. PE (1-16:0, 2-18:1) diacylglycerol (1-16:0, 2-16:1) acyltransferase, ER membrane (r_2888)
   diglyceride (1-16:0, 2-16:1) [endoplasmic reticulum membrane] + phosphatidylethanolamine (1-16:0, 2-18:1) [endoplasmic reticulum membrane] <=> triglyceride (1-16:0, 2-16:1, 3-18:1) [endoplasmic reticulum membrane] + 1-acylglycerophosphoethanolamine (16:0) [endoplasmic reticulum membrane]
   Genes: LRO1 [YNR008W]

744. PE (1-16:1, 2-18:1) diacylglycerol (1-16:0, 2-16:1) acyltransferase, ER membrane (r_2889)
   diglyceride (1-16:0, 2-16:1) [endoplasmic reticulum membrane] + phosphatidylethanolamine (1-16:1, 2-18:1) [endoplasmic reticulum membrane] <=> triglyceride (1-16:0, 2-16:1, 3-18:1) [endoplasmic reticulum membrane] + 1-acylglycerophosphoethanolamine (16:1) [endoplasmic reticulum membrane]
   Genes: LRO1 [YNR008W]

745. PE (1-18:0, 2-18:1) diacylglycerol (1-16:0, 2-16:1) acyltransferase, ER membrane (r_2890)
   diglyceride (1-16:0, 2-16:1) [endoplasmic reticulum membrane] + phosphatidylethanolamine (1-18:0, 2-18:1) [endoplasmic reticulum membrane] <=> triglyceride (1-16:0, 2-16:1, 3-18:1) [endoplasmic reticulum membrane] + 1-acylglycerophosphoethanolamine (18:0) [endoplasmic reticulum membrane]
   Genes: LRO1 [YNR008W]

746. PE (1-18:1, 2-18:1) diacylglycerol (1-16:0, 2-16:1) acyltransferase, ER membrane (r_2891)
   diglyceride (1-16:0, 2-16:1) [endoplasmic reticulum membrane] + phosphatidylethanolamine (1-18:1, 2-18:1) [endoplasmic reticulum membrane] <=> triglyceride (1-16:0, 2-16:1, 3-18:1) [endoplasmic reticulum membrane] + 1-acylglycerophosphoethanolamine (18:1) [endoplasmic reticulum membrane]
   Genes: LRO1 [YNR008W]

747. PC (1-16:0, 2-18:1) diacylglycerol (1-16:0, 2-16:1) acyltransferase, ER membrane (r_2952)
   diglyceride (1-16:0, 2-16:1) [endoplasmic reticulum membrane] + phosphatidylcholine (1-16:0, 2-18:1) [endoplasmic reticulum membrane] <=> triglyceride (1-16:0, 2-16:1, 3-18:1) [endoplasmic reticulum membrane] + 1-acylglycerophosphocholine (16:0) [endoplasmic reticulum membrane]
   Genes: LRO1 [YNR008W]

748. PC (1-16:1, 2-18:1) diacylglycerol (1-16:0, 2-16:1) acyltransferase, ER membrane (r_2953)
   diglyceride (1-16:0, 2-16:1) [endoplasmic reticulum membrane] + phosphatidylcholine (1-16:1, 2-18:1) [endoplasmic reticulum membrane] <=> triglyceride (1-16:0, 2-16:1, 3-18:1) [endoplasmic reticulum membrane] + 1-acylglycerophosphocholine (16:1) [endoplasmic reticulum membrane]
   Genes: LRO1 [YNR008W]

749. PC (1-18:0, 2-18:1) diacylglycerol (1-16:0, 2-16:1) acyltransferase, ER membrane (r_2954)
   diglyceride (1-16:0, 2-16:1) [endoplasmic reticulum membrane] + phosphatidylcholine (1-18:0, 2-18:1) [endoplasmic reticulum membrane] <=> triglyceride (1-16:0, 2-16:1, 3-18:1) [endoplasmic reticulum membrane] + 1-acylglycerophosphocholine (18:0) [endoplasmic reticulum membrane]
   Genes: LRO1 [YNR008W]

750. TAG (1-16:0, 2-16:1, 3-18:1) transport, ER membrane-lipid particle (r_3688)
   triglyceride (1-16:0, 2-16:1, 3-18:1) [endoplasmic reticulum membrane] <=> triglyceride (1-16:0, 2-16:1, 3-18:1) [lipid particle]

751. TAG lipase (1-16:0, 2-16:1, 3-18:1), lipid particle (r_3267)
   triglyceride (1-16:0, 2-16:1, 3-18:1) [lipid particle] + H2O [lipid particle] => H+ [lipid particle] + oleate [lipid particle] + diglyceride (1-16:0, 2-16:1) [lipid particle]
   Genes: TGL3 [YMR313C] or TGL4 [YKR089C] or TGL5 [YOR081C] or LDH1 [YBR204C]

752. diacylglycerol acyltransferase (1-16:0, 2-16:1, 3-16:0), lipid particle (r_2400)
   palmitoyl-CoA [lipid particle] + diglyceride (1-16:0, 2-16:1) [lipid particle] => coenzyme A [lipid particle] + triglyceride (1-16:0, 2-16:1, 3-16:0) [lipid particle]
   Genes: DGA1 [YOR245C]

753. TAG lipase (1-16:0, 2-16:1, 3-16:0), lipid particle (r_3264)
   triglyceride (1-16:0, 2-16:1, 3-16:0) [lipid particle] + H2O [lipid particle] => H+ [lipid particle] + palmitate [lipid particle] + diglyceride (1-16:0, 2-16:1) [lipid particle]
   Genes: TGL3 [YMR313C] or TGL4 [YKR089C] or TGL5 [YOR081C] or LDH1 [YBR204C]

754. diacylglycerol acyltransferase (1-16:0, 2-16:1, 3-16:1), lipid particle (r_2408)
   palmitoleoyl-CoA [lipid particle] + diglyceride (1-16:0, 2-16:1) [lipid particle] => coenzyme A [lipid particle] + triglyceride (1-16:0, 2-16:1, 3-16:1) [lipid particle]
   Genes: DGA1 [YOR245C]

755. diacylglycerol acyltransferase (1-16:0, 2-16:1, 3-18:0), lipid particle (r_2416)
   stearoyl-CoA [lipid particle] + diglyceride (1-16:0, 2-16:1) [lipid particle] => coenzyme A [lipid particle] + triglyceride (1-16:0, 2-16:1, 3-18:0) [lipid particle]
   Genes: DGA1 [YOR245C]

756. TAG lipase (1-16:0, 2-16:1, 3-18:0), lipid particle (r_3266)
   triglyceride (1-16:0, 2-16:1, 3-18:0) [lipid particle] + H2O [lipid particle] => H+ [lipid particle] + stearate [lipid particle] + diglyceride (1-16:0, 2-16:1) [lipid particle]
   Genes: TGL3 [YMR313C] or TGL4 [YKR089C] or TGL5 [YOR081C] or LDH1 [YBR204C]

757. diacylglycerol acyltransferase (1-16:0, 2-16:1, 3-18:1), lipid particle (r_2424)
   oleoyl-CoA [lipid particle] + diglyceride (1-16:0, 2-16:1) [lipid particle] => coenzyme A [lipid particle] + triglyceride (1-16:0, 2-16:1, 3-18:1) [lipid particle]
   Genes: DGA1 [YOR245C]

758. DAG lipase (1-16:0, 2-16:1), lipid particle (r_3296)
   diglyceride (1-16:0, 2-16:1) [lipid particle] + H2O [lipid particle] => H+ [lipid particle] + palmitoleate [lipid particle] + 1-monoglyceride (16:0) [lipid particle]
   Genes: TGL3 [YMR313C]

759. MAG lipase (1-16:0), lipid particle (r_3308)
   H2O [lipid particle] + 1-monoglyceride (16:0) [lipid particle] => H+ [lipid particle] + palmitate [lipid particle] + glycerol [lipid particle]
   Genes: YJU3 [YKL094W]

760. diglyceride (1-16:0, 2-16:1) transport, cytoplasm-lipid particle (r_3588)
   diglyceride (1-16:0, 2-16:1) [cytoplasm] <=> diglyceride (1-16:0, 2-16:1) [lipid particle]

761. TAG (1-16:0, 2-16:1, 3-18:0) transport, ER membrane-lipid particle (r_3687)
   triglyceride (1-16:0, 2-16:1, 3-18:0) [endoplasmic reticulum membrane] <=> triglyceride (1-16:0, 2-16:1, 3-18:0) [lipid particle]

762. TAG (1-16:0, 2-16:1, 3-16:0) transport, ER membrane-lipid particle (r_3685)
   triglyceride (1-16:0, 2-16:1, 3-16:0) [endoplasmic reticulum membrane] <=> triglyceride (1-16:0, 2-16:1, 3-16:0) [lipid particle]

763. isa triglyceride for TAG (1-16:0, 2-16:1, 3-18:1) (r_4030)
   triglyceride (1-16:0, 2-16:1, 3-18:1) [endoplasmic reticulum membrane] => triglyceride [endoplasmic reticulum membrane]

764. PC (1-18:0, 2-16:1) diacylglycerol (1-16:1, 2-16:1) acyltransferase, ER membrane (r_2958)
   diglyceride (1-16:1, 2-16:1) [endoplasmic reticulum membrane] + phosphatidylcholine (1-18:0, 2-16:1) [endoplasmic reticulum membrane] <=> triglyceride (1-16:1, 2-16:1, 3-16:1) [endoplasmic reticulum membrane] + 1-acylglycerophosphocholine (18:0) [endoplasmic reticulum membrane]
   Genes: LRO1 [YNR008W]

765. PE (1-16:0, 2-16:1) diacylglycerol (1-16:1, 2-16:1) acyltransferase, ER membrane (r_2892)
   diglyceride (1-16:1, 2-16:1) [endoplasmic reticulum membrane] + phosphatidylethanolamine (1-16:0, 2-16:1) [endoplasmic reticulum membrane] <=> triglyceride (1-16:1, 2-16:1, 3-16:1) [endoplasmic reticulum membrane] + 1-acylglycerophosphoethanolamine (16:0) [endoplasmic reticulum membrane]
   Genes: LRO1 [YNR008W]

766. PE (1-16:1, 2-16:1) diacylglycerol (1-16:1, 2-16:1) acyltransferase, ER membrane (r_2893)
   diglyceride (1-16:1, 2-16:1) [endoplasmic reticulum membrane] + phosphatidylethanolamine (1-16:1, 2-16:1) [endoplasmic reticulum membrane] <=> triglyceride (1-16:1, 2-16:1, 3-16:1) [endoplasmic reticulum membrane] + 1-acylglycerophosphoethanolamine (16:1) [endoplasmic reticulum membrane]
   Genes: LRO1 [YNR008W]

767. PE (1-18:0, 2-16:1) diacylglycerol (1-16:1, 2-16:1) acyltransferase, ER membrane (r_2894)
   diglyceride (1-16:1, 2-16:1) [endoplasmic reticulum membrane] + phosphatidylethanolamine (1-18:0, 2-16:1) [endoplasmic reticulum membrane] <=> triglyceride (1-16:1, 2-16:1, 3-16:1) [endoplasmic reticulum membrane] + 1-acylglycerophosphoethanolamine (18:0) [endoplasmic reticulum membrane]
   Genes: LRO1 [YNR008W]

768. PE (1-18:1, 2-16:1) diacylglycerol (1-16:1, 2-16:1) acyltransferase, ER membrane (r_2895)
   diglyceride (1-16:1, 2-16:1) [endoplasmic reticulum membrane] + phosphatidylethanolamine (1-18:1, 2-16:1) [endoplasmic reticulum membrane] <=> triglyceride (1-16:1, 2-16:1, 3-16:1) [endoplasmic reticulum membrane] + 1-acylglycerophosphoethanolamine (18:1) [endoplasmic reticulum membrane]
   Genes: LRO1 [YNR008W]

769. PC (1-16:0, 2-16:1) diacylglycerol (1-16:1, 2-16:1) acyltransferase, ER membrane (r_2956)
   diglyceride (1-16:1, 2-16:1) [endoplasmic reticulum membrane] + phosphatidylcholine (1-16:0, 2-16:1) [endoplasmic reticulum membrane] <=> triglyceride (1-16:1, 2-16:1, 3-16:1) [endoplasmic reticulum membrane] + 1-acylglycerophosphocholine (16:0) [endoplasmic reticulum membrane]
   Genes: LRO1 [YNR008W]

770. PC (1-16:1, 2-16:1) diacylglycerol (1-16:1, 2-16:1) acyltransferase, ER membrane (r_2957)
   diglyceride (1-16:1, 2-16:1) [endoplasmic reticulum membrane] + phosphatidylcholine (1-16:1, 2-16:1) [endoplasmic reticulum membrane] <=> triglyceride (1-16:1, 2-16:1, 3-16:1) [endoplasmic reticulum membrane] + 1-acylglycerophosphocholine (16:1) [endoplasmic reticulum membrane]
   Genes: LRO1 [YNR008W]

771. PC (1-18:1, 2-16:1) diacylglycerol (1-16:1, 2-16:1) acyltransferase, ER membrane (r_2959)
   diglyceride (1-16:1, 2-16:1) [endoplasmic reticulum membrane] + phosphatidylcholine (1-18:1, 2-16:1) [endoplasmic reticulum membrane] <=> triglyceride (1-16:1, 2-16:1, 3-16:1) [endoplasmic reticulum membrane] + 1-acylglycerophosphocholine (18:1) [endoplasmic reticulum membrane]
   Genes: LRO1 [YNR008W]

772. TAG (1-16:1, 2-16:1, 3-16:1) transport, ER membrane-lipid particle (r_3690)
   triglyceride (1-16:1, 2-16:1, 3-16:1) [endoplasmic reticulum membrane] <=> triglyceride (1-16:1, 2-16:1, 3-16:1) [lipid particle]

773. TAG lipase (1-16:1, 2-16:1, 3-16:1), lipid particle (r_3269)
   triglyceride (1-16:1, 2-16:1, 3-16:1) [lipid particle] + H2O [lipid particle] => H+ [lipid particle] + palmitoleate [lipid particle] + diglyceride (1-16:1, 2-16:1) [lipid particle]
   Genes: TGL3 [YMR313C] or TGL4 [YKR089C] or TGL5 [YOR081C] or LDH1 [YBR204C]

774. diacylglycerol acyltransferase (1-16:1, 2-16:1, 3-16:0), lipid particle (r_2402)
   palmitoyl-CoA [lipid particle] + diglyceride (1-16:1, 2-16:1) [lipid particle] => coenzyme A [lipid particle] + triglyceride (1-16:1, 2-16:1, 3-16:0) [lipid particle]
   Genes: DGA1 [YOR245C]

775. diacylglycerol acyltransferase (1-16:1, 2-16:1, 3-16:1), lipid particle (r_2410)
   palmitoleoyl-CoA [lipid particle] + diglyceride (1-16:1, 2-16:1) [lipid particle] => coenzyme A [lipid particle] + triglyceride (1-16:1, 2-16:1, 3-16:1) [lipid particle]
   Genes: DGA1 [YOR245C]

776. diacylglycerol acyltransferase (1-16:1, 2-16:1, 3-18:0), lipid particle (r_2418)
   stearoyl-CoA [lipid particle] + diglyceride (1-16:1, 2-16:1) [lipid particle] => coenzyme A [lipid particle] + triglyceride (1-16:1, 2-16:1, 3-18:0) [lipid particle]
   Genes: DGA1 [YOR245C]

777. TAG lipase (1-16:1, 2-16:1, 3-18:0), lipid particle (r_3270)
   triglyceride (1-16:1, 2-16:1, 3-18:0) [lipid particle] + H2O [lipid particle] => H+ [lipid particle] + stearate [lipid particle] + diglyceride (1-16:1, 2-16:1) [lipid particle]
   Genes: TGL3 [YMR313C] or TGL4 [YKR089C] or TGL5 [YOR081C] or LDH1 [YBR204C]

778. diacylglycerol acyltransferase (1-16:1, 2-16:1, 3-18:1), lipid particle (r_2426)
   oleoyl-CoA [lipid particle] + diglyceride (1-16:1, 2-16:1) [lipid particle] => coenzyme A [lipid particle] + triglyceride (1-16:1, 2-16:1, 3-18:1) [lipid particle]
   Genes: DGA1 [YOR245C]

779. TAG lipase (1-16:1, 2-16:1, 3-18:1), lipid particle (r_3271)
   triglyceride (1-16:1, 2-16:1, 3-18:1) [lipid particle] + H2O [lipid particle] => H+ [lipid particle] + oleate [lipid particle] + diglyceride (1-16:1, 2-16:1) [lipid particle]
   Genes: TGL3 [YMR313C] or TGL4 [YKR089C] or TGL5 [YOR081C] or LDH1 [YBR204C]

780. DAG lipase (1-16:1, 2-16:1), lipid particle (r_3297)
   diglyceride (1-16:1, 2-16:1) [lipid particle] + H2O [lipid particle] => H+ [lipid particle] + palmitoleate [lipid particle] + 1-monoglyceride (16:1) [lipid particle]
   Genes: TGL3 [YMR313C]

781. MAG lipase (1-16:1), lipid particle (r_3309)
   H2O [lipid particle] + 1-monoglyceride (16:1) [lipid particle] => H+ [lipid particle] + palmitoleate [lipid particle] + glycerol [lipid particle]
   Genes: YJU3 [YKL094W]

782. diglyceride (1-16:1, 2-16:1) transport, cytoplasm-lipid particle (r_3589)
   diglyceride (1-16:1, 2-16:1) [cytoplasm] <=> diglyceride (1-16:1, 2-16:1) [lipid particle]

783. TAG (1-16:1, 2-16:1, 3-18:1) transport, ER membrane-lipid particle (r_3692)
   triglyceride (1-16:1, 2-16:1, 3-18:1) [endoplasmic reticulum membrane] <=> triglyceride (1-16:1, 2-16:1, 3-18:1) [lipid particle]

784. TAG (1-16:1, 2-16:1, 3-18:0) transport, ER membrane-lipid particle (r_3691)
   triglyceride (1-16:1, 2-16:1, 3-18:0) [endoplasmic reticulum membrane] <=> triglyceride (1-16:1, 2-16:1, 3-18:0) [lipid particle]

785. isa triglyceride for TAG (1-16:1, 2-16:1, 3-16:1) (r_4016)
   triglyceride (1-16:1, 2-16:1, 3-16:1) [endoplasmic reticulum membrane] => triglyceride [endoplasmic reticulum membrane]

786. PC (1-18:1, 2-18:1) diacylglycerol (1-16:1, 2-16:1) acyltransferase, ER membrane (r_2963)
   diglyceride (1-16:1, 2-16:1) [endoplasmic reticulum membrane] + phosphatidylcholine (1-18:1, 2-18:1) [endoplasmic reticulum membrane] <=> triglyceride (1-16:1, 2-16:1, 3-18:1) [endoplasmic reticulum membrane] + 1-acylglycerophosphocholine (18:1) [endoplasmic reticulum membrane]
   Genes: LRO1 [YNR008W]

787. PE (1-16:0, 2-18:1) diacylglycerol (1-16:1, 2-16:1) acyltransferase, ER membrane (r_2896)
   diglyceride (1-16:1, 2-16:1) [endoplasmic reticulum membrane] + phosphatidylethanolamine (1-16:0, 2-18:1) [endoplasmic reticulum membrane] <=> triglyceride (1-16:1, 2-16:1, 3-18:1) [endoplasmic reticulum membrane] + 1-acylglycerophosphoethanolamine (16:0) [endoplasmic reticulum membrane]
   Genes: LRO1 [YNR008W]

788. PE (1-16:1, 2-18:1) diacylglycerol (1-16:1, 2-16:1) acyltransferase, ER membrane (r_2897)
   diglyceride (1-16:1, 2-16:1) [endoplasmic reticulum membrane] + phosphatidylethanolamine (1-16:1, 2-18:1) [endoplasmic reticulum membrane] <=> triglyceride (1-16:1, 2-16:1, 3-18:1) [endoplasmic reticulum membrane] + 1-acylglycerophosphoethanolamine (16:1) [endoplasmic reticulum membrane]
   Genes: LRO1 [YNR008W]

789. PE (1-18:0, 2-18:1) diacylglycerol (1-16:1, 2-16:1) acyltransferase, ER membrane (r_2898)
   diglyceride (1-16:1, 2-16:1) [endoplasmic reticulum membrane] + phosphatidylethanolamine (1-18:0, 2-18:1) [endoplasmic reticulum membrane] <=> triglyceride (1-16:1, 2-16:1, 3-18:1) [endoplasmic reticulum membrane] + 1-acylglycerophosphoethanolamine (18:0) [endoplasmic reticulum membrane]
   Genes: LRO1 [YNR008W]

790. PE (1-18:1, 2-18:1) diacylglycerol (1-16:1, 2-16:1) acyltransferase, ER membrane (r_2899)
   diglyceride (1-16:1, 2-16:1) [endoplasmic reticulum membrane] + phosphatidylethanolamine (1-18:1, 2-18:1) [endoplasmic reticulum membrane] <=> triglyceride (1-16:1, 2-16:1, 3-18:1) [endoplasmic reticulum membrane] + 1-acylglycerophosphoethanolamine (18:1) [endoplasmic reticulum membrane]
   Genes: LRO1 [YNR008W]